phosphatidylcholinebiosynthesisII in an organism or community that the file does not name
Subsystem of PlantCoreMetabolism v2.0.0 (cropsinsilico/tissue-specific-FBA-models), a genome-scale metabolic model of an organism or community that the file does not name. It holds 3 reactions.

reaction | equation | compartment | EC | gene rule | PMID
RXN_5642_c: RXN-5642:NIL | S-ADENOSYLMETHIONINE + 0.88 CPD-406 + 0.12 CPD-406 => ADENOSYL-HOMO-CYS + 0.88 CPD-5441 + 0.12 CPD-5441 | cytoplasm | 2.1.1.103 | - | -
RXN_5643_c: RXN-5643:NIL | 0.88 CPD-5441 + 0.12 CPD-5441 + S-ADENOSYLMETHIONINE => 0.06 H+ + 0.94 PHOSPHORYL-CHOLINE + ADENOSYL-HOMO-CYS + 0.06 PHOSPHORYL-CHOLINE | cytoplasm | 2.1.1.103 | - | -
RXN_5781_r: RXN-5781:Diacylglycerol cholinephosphotransferase | 1,2-Diacyl-sn-glycerol [endoplasmic reticulum] + CDP-CHOLINE [mitochondrion] => H+ [mitochondrion] + PHOSPHATIDYL-CHOLINE [endoplasmic reticulum] + CMP [mitochondrion] | several | 2.7.8.2 | - | -